Pathway: Phenylalanine metabolism - Vibrio vulnificus YJ016
KEGG pathway vvy00360
Organism: Vibrio vulnificus YJ016 (Prokaryotes > Bacteria > other Gammaproteobacteria > Vibrio)
Derived from the reference map by orthology, which does not show that the pathway is active here.
Class: Metabolism > Amino acid metabolism

Reactions
  Phenylpyruvate <=> L-Phenylalanine. L-Phenylalanine + 2-Oxoglutarate <=> Phenylpyruvate + L-Glutamate (R00694, EC 2.6.1.1, 2.6.1.57, 2.6.1.9). Catalysed by aspartate aminotransferase: VVA0892; histidinol-phosphate aminotransferase: VV1352; aromatic-amino-acid transaminase: VV2096.
  D-Phenylalanine => Phenylpyruvate. D-Phenylalanine + H2O + Quinone <=> Phenylpyruvate + Ammonia + Hydroquinone (R01374, EC 1.4.5.1). Catalysed by D-amino-acid dehydrogenase: VV0781.
  Phenylpyruvate => 2-Hydroxyphenylacetate. Phenylpyruvate + Oxygen <=> 2-Hydroxyphenylacetate + CO2 (R01372, EC 1.13.11.27). Catalysed by 4-hydroxyphenylpyruvate dioxygenase: VV1495.
  L-Phenylalanine => N-Acetyl-L-phenylalanine. Acetyl-CoA + L-Phenylalanine <=> CoA + N-Acetyl-L-phenylalanine (R00693, EC 2.3.1.53). Catalysed by L-phenylalanine/L-methionine N-acetyltransferase: VVA0343.
  L-Phenylalanine => 2-Phenylacetamide. L-Phenylalanine + Oxygen <=> 2-Phenylacetamide + CO2 (R00698, EC 1.11.1.21). Catalysed by catalase-peroxidase: VV1506.
  L-Phenylalanine => L-Tyrosine. Tetrahydrobiopterin + L-Phenylalanine + Oxygen <=> Dihydrobiopterin + L-Tyrosine + H2O (R01795, EC 1.14.16.1). Catalysed by phenylalanine-4-hydroxylase: VVA1005.
